One subsystem of blankName (saracardoso/Metabolic_Models), a genome-scale metabolic model of Homo sapiens: 112 reactions and 8 genes.

1. MAR00161, EC 2.3.1.7
   CoA + O-butanoylcarnitine <-> butyryl-CoA + L-carnitine  (mitochondria)
   Genes: CRAT or CPT2
   Evidence: PMID 12133002, 4475632, 5810070

2. MAR00160
   L-carnitine [cytosol] + O-butanoylcarnitine [mitochondria] <-> L-carnitine [mitochondria] + O-butanoylcarnitine [cytosol]
   Genes: SLC25A20
   Evidence: PMID 14598172, 18406340, 6361812, 8132483, 1735445, 1988962, 2351134, 2355017, 7892212

3. MAR00162
   L-carnitine [mitochondria] + L-octanoylcarnitine [cytosol] <-> L-carnitine [cytosol] + L-octanoylcarnitine [mitochondria]
   Genes: SLC25A20
   Evidence: PMID 14598172, 18406340, 6361812, 8132483, 1735445, 1988962, 2351134, 2355017, 7892212

4. MAR02596
   L-carnitine [cytosol] + O-propanoylcarnitine [mitochondria] <-> L-carnitine [mitochondria] + O-propanoylcarnitine [cytosol]
   Genes: SLC25A20 or SLC25A29
   Evidence: PMID 14598172, 18406340, 6361812, 8132483, 1735445, 1988962, 2351134, 2355017, 7892212

5. MAR00163, EC 2.3.1.137
   CoA + L-octanoylcarnitine <-> L-carnitine + octanoyl-CoA  (mitochondria)
   Genes: CROT
   Evidence: PMID 1735445, 1988962, 2355017, 6361812, 7892212

6. MAR02592
   L-carnitine [mitochondria] + O-acetylcarnitine [cytosol] -> L-carnitine [cytosol] + O-acetylcarnitine [mitochondria]
   Genes: SLC25A20 or SLC25A29
   Evidence: PMID 14598172, 18406340, 6361812, 8132483, 1735445, 1988962, 2351134, 2355017, 7892212

7. MAR02603
   dodecanoylcarnitine [mitochondria] + L-carnitine [cytosol] <-> dodecanoylcarnitine [cytosol] + L-carnitine [mitochondria]
   Genes: SLC22A9 or SLC22A1 or SLC25A20 or SLC25A29 or SLC22A4

8. MAR02593, EC 2.3.1.7
   CoA + O-acetylcarnitine <-> acetyl-CoA + L-carnitine  (mitochondria)
   Genes: CRAT or CPT2
   Evidence: PMID 14598172, 2351134, 6361812, 8132483

9. MAR02598, EC 2.3.1.7
   CoA + O-propanoylcarnitine <-> L-carnitine + propanoyl-CoA  (mitochondria)
   Genes: CRAT or CPT2
   Evidence: PMID 12133002, 4475632, 5810070

10. MAR02600
   L-carnitine [mitochondria] + malonyl-carnitin [cytosol] -> L-carnitine [cytosol] + malonyl-carnitin [mitochondria]
   Genes: SLC22A9 or SLC22A1 or SLC25A20 or SLC25A29 or SLC22A4
   Evidence: PMID 14598172, 18406340, 6361812, 8132483, 1735445, 1988962, 2351134, 2355017, 7892212

11. MAR02606
   L-carnitine [cytosol] + tridecanoylcarnitine [mitochondria] <-> L-carnitine [mitochondria] + tridecanoylcarnitine [cytosol]
   Genes: SLC22A9 or SLC22A1 or SLC25A20 or SLC25A29 or SLC22A4

12. MAR02601, EC 2.3.1.7
   CoA + malonyl-carnitin <-> L-carnitine + malonyl-CoA  (mitochondria)
   Genes: CRAT or CPT2
   Evidence: PMID 1735445, 1988962, 2355017, 6361812, 7892212

13. MAR02604, EC 2.3.1.7
   CoA + dodecanoylcarnitine <-> lauroyl-CoA + L-carnitine  (mitochondria)
   Genes: CRAT or CPT2

14. MAR02607, EC 2.3.1.7
   CoA + tridecanoylcarnitine <-> L-carnitine + tridecanoyl-CoA  (mitochondria)
   Genes: CRAT or CPT2

15. MAR02609
   L-carnitine [cytosol] + tetradecanoylcarnitine [mitochondria] <-> L-carnitine [mitochondria] + tetradecanoylcarnitine [cytosol]
   Genes: SLC22A9 or SLC22A1 or SLC25A20 or SLC25A29 or SLC22A4

16. MAR02610, EC 2.3.1.7
   CoA + tetradecanoylcarnitine <-> L-carnitine + myristoyl-CoA  (mitochondria)
   Genes: CRAT or CPT2

17. MAR02612
   L-carnitine [cytosol] + tetradecenoylcarnitine(5) [mitochondria] <-> L-carnitine [mitochondria] + tetradecenoylcarnitine(5) [cytosol]
   Genes: SLC22A9 or SLC22A1 or SLC25A20 or SLC25A29 or SLC22A4

18. MAR02613, EC 2.3.1.7
   (9E)-tetradecenoyl-CoA + L-carnitine <-> CoA + tetradecenoylcarnitine(5)  (mitochondria)
   Genes: CRAT or CPT2

19. MAR02616
   L-carnitine [cytosol] + tetradecenoylcarnitine(7) [mitochondria] <-> L-carnitine [mitochondria] + tetradecenoylcarnitine(7) [cytosol]
   Genes: SLC22A9 or SLC22A1 or SLC25A20 or SLC25A29 or SLC22A4

20. MAR02618, EC 2.3.1.7
   (7Z)-tetradecenoyl-CoA + L-carnitine <-> CoA + tetradecenoylcarnitine(7)  (mitochondria)
   Genes: CRAT or CPT2

21. MAR02621
   L-carnitine [cytosol] + tetradecenoylcarnitine(9) [mitochondria] <-> L-carnitine [mitochondria] + tetradecenoylcarnitine(9) [cytosol]
   Genes: SLC22A9 or SLC22A1 or SLC25A20 or SLC25A29 or SLC22A4

22. MAR02622, EC 2.3.1.7
   5-tetradecenoyl-CoA + L-carnitine <-> CoA + tetradecenoylcarnitine(9)  (mitochondria)
   Genes: CRAT or CPT2

23. MAR02625, EC 2.3.1.7
   CoA + pentadecanoylcarnitine <-> L-carnitine + pentadecanoyl-CoA  (mitochondria)
   Genes: CRAT or CPT2

24. MAR02630, EC 2.3.1.7
   CoA + L-palmitoylcarnitine <-> L-carnitine + palmitoyl-CoA  (mitochondria)
   Genes: CRAT or CPT2
   Evidence: PMID 1735445, 1988962, 2355017, 6361812, 7892212, 7711730

25. MAR02635, EC 2.3.1.7
   7-hexadecenoyl-CoA + L-carnitine <-> CoA + hexadecenoylcarnitine(9)  (mitochondria)
   Genes: CRAT or CPT2

26. MAR02634
   hexadecenoylcarnitine(9) [mitochondria] + L-carnitine [cytosol] -> hexadecenoylcarnitine(9) [cytosol] + L-carnitine [mitochondria]
   Genes: SLC22A9 or SLC22A1 or SLC25A20 or SLC25A29 or SLC22A4 Closed in the default model.

27. MAR02640, EC 2.3.1.7
   CoA + palmitoleoyl-carnitine <-> L-carnitine + palmitoleoyl-CoA  (mitochondria)
   Genes: CRAT or CPT2
   Evidence: PMID 1735445, 1988962, 2355017, 6361812, 7892212

28. MAR02646, EC 2.3.1.7
   CoA + heptadecanoylcarnitine <-> heptadecanoyl-CoA + L-carnitine  (mitochondria)
   Genes: CRAT or CPT2

29. MAR02649
   heptadecenoylcarnitine(7) [mitochondria] + L-carnitine [cytosol] <-> heptadecenoylcarnitine(7) [cytosol] + L-carnitine [mitochondria]
   Genes: SLC22A9 or SLC22A1 or SLC25A20 or SLC25A29 or SLC22A4

30. MAR02650, EC 2.3.1.7
   (10Z)-heptadecenoyl-CoA + L-carnitine <-> CoA + heptadecenoylcarnitine(7)  (mitochondria)
   Genes: CRAT or CPT2

31. MAR02652
   heptadecenoylcarnitine(8) [mitochondria] + L-carnitine [cytosol] <-> heptadecenoylcarnitine(8) [cytosol] + L-carnitine [mitochondria]
   Genes: SLC22A9 or SLC22A1 or SLC25A20 or SLC25A29 or SLC22A4

32. MAR02653, EC 2.3.1.7
   9-heptadecenoyl-CoA + L-carnitine <-> CoA + heptadecenoylcarnitine(8)  (mitochondria)
   Genes: CRAT or CPT2

33. MAR02656, EC 2.3.1.7
   CoA + stearoylcarnitine <-> L-carnitine + stearoyl-CoA  (mitochondria)
   Genes: CRAT or CPT2

34. MAR02659, EC 2.3.1.7
   (13Z)-octadecenoyl-CoA + L-carnitine <-> CoA + octadecenoylcarnitine(5)  (mitochondria)
   Genes: CRAT or CPT2

35. MAR02658
   L-carnitine [cytosol] + octadecenoylcarnitine(5) [mitochondria] -> L-carnitine [mitochondria] + octadecenoylcarnitine(5) [cytosol]
   Genes: SLC22A9 or SLC22A1 or SLC25A20 or SLC25A29 or SLC22A4 Closed in the default model.

36. MAR02661
   L-carnitine [cytosol] + octadecenoylcarnitine(7) [mitochondria] <-> L-carnitine [mitochondria] + octadecenoylcarnitine(7) [cytosol]
   Genes: SLC22A9 or SLC22A1 or SLC25A20 or SLC25A29 or SLC22A4

37. MAR02662, EC 2.3.1.7
   CoA + octadecenoylcarnitine(7) <-> cis-vaccenoyl-CoA + L-carnitine  (mitochondria)
   Genes: CRAT or CPT2

38. MAR02664
   L-carnitine [cytosol] + L-oleoylcarnitine [mitochondria] <-> L-carnitine [mitochondria] + L-oleoylcarnitine [cytosol]
   Genes: SLC22A9 or SLC22A1 or SLC25A20 or SLC25A29 or SLC22A4
   Evidence: PMID 14598172, 18406340, 6361812, 8132483, 1735445, 1988962, 2351134, 2355017, 7892212

39. MAR02665, EC 2.3.1.7
   CoA + L-oleoylcarnitine <-> L-carnitine + oleoyl-CoA  (mitochondria)
   Genes: CRAT or CPT2
   Evidence: PMID 1735445, 1988962, 2355017, 6361812, 7892212

40. MAR02667
   (9E)-octadecenoylcarnitine [cytosol] + L-carnitine [mitochondria] -> (9E)-octadecenoylcarnitine [mitochondria] + L-carnitine [cytosol]
   Genes: SLC22A9 or SLC22A1 or SLC25A20 or SLC25A29 or SLC22A4 Closed in the default model.

41. MAR02668, EC 2.3.1.7
   (9E)-octadecenoyl-CoA + L-carnitine <-> (9E)-octadecenoylcarnitine + CoA  (mitochondria)
   Genes: CRAT or CPT2

42. MAR02624
   L-carnitine [cytosol] + pentadecanoylcarnitine [mitochondria] -> L-carnitine [mitochondria] + pentadecanoylcarnitine [cytosol]
   Genes: SLC22A9 or SLC22A1 or SLC25A20 or SLC25A29 or SLC22A4 Closed in the default model.

43. MAR02670
   L-carnitine [cytosol] + octadecenoylcarnitine(11) [mitochondria] <-> L-carnitine [mitochondria] + octadecenoylcarnitine(11) [cytosol]
   Genes: SLC22A9 or SLC22A1 or SLC25A20 or SLC25A29 or SLC22A4

44. MAR02671, EC 2.3.1.7
   (7Z)-octadecenoyl-CoA + L-carnitine <-> CoA + octadecenoylcarnitine(11)  (mitochondria)
   Genes: CRAT or CPT2

45. MAR02673
   (6Z,9Z)-octadecadienoylcarnitine [cytosol] + L-carnitine [mitochondria] -> (6Z,9Z)-octadecadienoylcarnitine [mitochondria] + L-carnitine [cytosol]
   Genes: SLC22A9 or SLC22A1 or SLC25A20 or SLC25A29 or SLC22A4 Closed in the default model.

46. MAR02674, EC 2.3.1.7
   (6Z,9Z)-octadecadienoyl-CoA + L-carnitine <-> (6Z,9Z)-octadecadienoylcarnitine + CoA  (mitochondria)
   Genes: CRAT or CPT2

47. MAR02629
   L-carnitine [cytosol] + L-palmitoylcarnitine [mitochondria] -> L-carnitine [mitochondria] + L-palmitoylcarnitine [cytosol]
   Genes: SLC22A9 or SLC22A1 or SLC25A20 or SLC25A29 or SLC22A4
   Evidence: PMID 14598172, 18406340, 6361812, 8132483, 1735445, 1988962, 2351134, 2355017, 7892212, 9399886 Closed in the default model.

48. MAR02676
   L-carnitine [cytosol] + nonadecanoylcarnitine [mitochondria] <-> L-carnitine [mitochondria] + nonadecanoylcarnitine [cytosol]
   Genes: SLC22A9 or SLC22A1 or SLC25A20 or SLC25A29 or SLC22A4

49. MAR02677, EC 2.3.1.7
   CoA + nonadecanoylcarnitine <-> L-carnitine + nonadecanoyl-CoA  (mitochondria)
   Genes: CRAT or CPT2

50. MAR02680, EC 2.3.1.7
   CoA + eicosanoylcarnitine <-> eicosanoyl-CoA + L-carnitine  (mitochondria)
   Genes: CRAT or CPT2

51. MAR02682
   eicosenoylcarnitine(7) [mitochondria] + L-carnitine [cytosol] <-> eicosenoylcarnitine(7) [cytosol] + L-carnitine [mitochondria]
   Genes: SLC22A9 or SLC22A1 or SLC25A20 or SLC25A29 or SLC22A4

52. MAR02683, EC 2.3.1.7
   (13Z)-eicosenoyl-CoA + L-carnitine <-> CoA + eicosenoylcarnitine(7)  (mitochondria)
   Genes: CRAT or CPT2

53. MAR02685
   eicosenoylcarnitine(9) [mitochondria] + L-carnitine [cytosol] <-> eicosenoylcarnitine(9) [cytosol] + L-carnitine [mitochondria]
   Genes: SLC22A9 or SLC22A1 or SLC25A20 or SLC25A29 or SLC22A4

54. MAR02686, EC 2.3.1.7
   (11Z)-eicosenoyl-CoA + L-carnitine <-> CoA + eicosenoylcarnitine(9)  (mitochondria)
   Genes: CRAT or CPT2

55. MAR02688
   eicosenoylcarnitine(11) [mitochondria] + L-carnitine [cytosol] <-> eicosenoylcarnitine(11) [cytosol] + L-carnitine [mitochondria]
   Genes: SLC22A9 or SLC22A1 or SLC25A20 or SLC25A29 or SLC22A4

56. MAR02689, EC 2.3.1.7
   9-eicosenoyl-CoA + L-carnitine <-> CoA + eicosenoylcarnitine(11)  (mitochondria)
   Genes: CRAT or CPT2

57. MAR02691
   (8Z,11Z)-eicosadienoylcarnitine [cytosol] + L-carnitine [mitochondria] <-> (8Z,11Z)-eicosadienoylcarnitine [mitochondria] + L-carnitine [cytosol]
   Genes: SLC22A9 or SLC22A1 or SLC25A20 or SLC25A29 or SLC22A4

58. MAR02692, EC 2.3.1.7
   (8Z,11Z)-eicosadienoyl-CoA + L-carnitine <-> (8Z,11Z)-eicosadienoylcarnitine + CoA  (mitochondria)
   Genes: CRAT or CPT2

59. MAR02638
   L-carnitine [cytosol] + palmitoleoyl-carnitine [mitochondria] -> L-carnitine [mitochondria] + palmitoleoyl-carnitine [cytosol]
   Genes: SLC22A9 or SLC22A1 or SLC25A20 or SLC25A29 or SLC22A4
   Evidence: PMID 14598172, 18406340, 6361812, 8132483, 1735445, 1988962, 2351134, 2355017, 7892212 Closed in the default model.

60. MAR02695
   (5Z,8Z,11Z)-eicosatrienoylcarnitine [cytosol] + L-carnitine [mitochondria] <-> (5Z,8Z,11Z)-eicosatrienoylcarnitine [mitochondria] + L-carnitine [cytosol]
   Genes: SLC22A9 or SLC22A1 or SLC25A20 or SLC25A29 or SLC22A4

61. MAR02697, EC 2.3.1.7
   (5Z,8Z,11Z)-eicosatrienoyl-CoA + L-carnitine <-> (5Z,8Z,11Z)-eicosatrienoylcarnitine + CoA  (mitochondria)
   Genes: CRAT or CPT2

62. MAR02644
   heptadecanoylcarnitine [mitochondria] + L-carnitine [cytosol] -> heptadecanoylcarnitine [cytosol] + L-carnitine [mitochondria]
   Genes: SLC22A9 or SLC22A1 or SLC25A20 or SLC25A29 or SLC22A4 Closed in the default model.

63. MAR02700
   heneicosanoylcarnitine [mitochondria] + L-carnitine [cytosol] <-> heneicosanoylcarnitine [cytosol] + L-carnitine [mitochondria]
   Genes: SLC22A9 or SLC22A1 or SLC25A20 or SLC25A29 or SLC22A4

64. MAR02701, EC 2.3.1.7
   CoA + heneicosanoylcarnitine <-> heneicosanoyl-CoA + L-carnitine  (mitochondria)
   Genes: CRAT or CPT2

65. MAR02703
   docosanoylcarnitine [mitochondria] + L-carnitine [cytosol] <-> docosanoylcarnitine [cytosol] + L-carnitine [mitochondria]
   Genes: SLC22A9 or SLC22A1 or SLC25A20 or SLC25A29 or SLC22A4

66. MAR02704, EC 2.3.1.7
   CoA + docosanoylcarnitine <-> docosanoyl-CoA + L-carnitine  (mitochondria)
   Genes: CRAT or CPT2

67. MAR02706
   docosenoylcarnitine [mitochondria] + L-carnitine [cytosol] <-> docosenoylcarnitine [cytosol] + L-carnitine [mitochondria]
   Genes: SLC22A9 or SLC22A1 or SLC25A20 or SLC25A29 or SLC22A4

68. MAR02707, EC 2.3.1.7
   (13Z)-docosenoyl-CoA + L-carnitine <-> CoA + docosenoylcarnitine  (mitochondria)
   Genes: CRAT or CPT2

69. MAR02709
   docosenoylcarnitine(11) [mitochondria] + L-carnitine [cytosol] <-> docosenoylcarnitine(11) [cytosol] + L-carnitine [mitochondria]
   Genes: SLC22A9 or SLC22A1 or SLC25A20 or SLC25A29 or SLC22A4

70. MAR02710, EC 2.3.1.7
   (11Z)-docosenoyl-CoA + L-carnitine <-> CoA + docosenoylcarnitine(11)  (mitochondria)
   Genes: CRAT or CPT2

71. MAR02712
   L-carnitine [cytosol] + octadecatrienoylcarnitine [mitochondria] <-> L-carnitine [mitochondria] + octadecatrienoylcarnitine [cytosol]
   Genes: SLC22A9 or SLC22A1 or SLC25A20 or SLC25A29 or SLC22A4

72. MAR02713, EC 2.3.1.7
   CoA + octadecatrienoylcarnitine <-> L-carnitine + linolenoyl-CoA  (mitochondria)
   Genes: CRAT or CPT2

73. MAR02715
   (6Z,9Z,12Z,15Z)-octadecatetraenoylcarnitine [cytosol] + L-carnitine [mitochondria] <-> (6Z,9Z,12Z,15Z)-octadecatetraenoylcarnitine [mitochondria] + L-carnitine [cytosol]
   Genes: SLC22A9 or SLC22A1 or SLC25A20 or SLC25A29 or SLC22A4

74. MAR02716, EC 2.3.1.7
   (6Z,9Z,12Z,15Z)-octadecatetraenoyl-CoA + L-carnitine <-> (6Z,9Z,12Z,15Z)-octadecatetraenoylcarnitine + CoA  (mitochondria)
   Genes: CRAT or CPT2

75. MAR02655
   L-carnitine [cytosol] + stearoylcarnitine [mitochondria] -> L-carnitine [mitochondria] + stearoylcarnitine [cytosol]
   Genes: SLC22A9 or SLC22A1 or SLC25A20 or SLC25A29 or SLC22A4 Closed in the default model.

76. MAR02718
   (8Z,11Z,14Z,17Z)-eicosatetraenoylcarnitine [cytosol] + L-carnitine [mitochondria] -> (8Z,11Z,14Z,17Z)-eicosatetraenoylcarnitine [mitochondria] + L-carnitine [cytosol]
   Genes: SLC22A9 or SLC22A1 or SLC25A20 or SLC25A29 or SLC22A4 Closed in the default model.

77. MAR02719, EC 2.3.1.7
   (8Z,11Z,14Z,17Z)-eicosatetraenoyl-CoA + L-carnitine <-> (8Z,11Z,14Z,17Z)-eicosatetraenoylcarnitine + CoA  (mitochondria)
   Genes: CRAT or CPT2

78. MAR02679
   eicosanoylcarnitine [mitochondria] + L-carnitine [cytosol] -> eicosanoylcarnitine [cytosol] + L-carnitine [mitochondria]
   Genes: SLC22A9 or SLC22A1 or SLC25A20 or SLC25A29 or SLC22A4 Closed in the default model.

79. MAR02722
   (5Z,8Z,11Z,14Z,17Z)-eicosapentaenoylcarnitine [cytosol] + L-carnitine [mitochondria] -> (5Z,8Z,11Z,14Z,17Z)-eicosapentaenoylcarnitine [mitochondria] + L-carnitine [cytosol]
   Genes: SLC22A9 or SLC22A1 or SLC25A20 or SLC25A29 or SLC22A4 Closed in the default model.

80. MAR02724, EC 2.3.1.7
   (5Z,8Z,11Z,14Z,17Z)-eicosapentaenoyl-CoA + L-carnitine <-> (5Z,8Z,11Z,14Z,17Z)-eicosapentaenoylcarnitine + CoA  (mitochondria)
   Genes: CRAT or CPT2

81. MAR02727
   (7Z,10Z,13Z,16Z,19Z)-docosapentaenoylcarnitine [cytosol] + L-carnitine [mitochondria] <-> (7Z,10Z,13Z,16Z,19Z)-docosapentaenoylcarnitine [mitochondria] + L-carnitine [cytosol]
   Genes: SLC22A9 or SLC22A1 or SLC25A20 or SLC25A29 or SLC22A4

82. MAR02729, EC 2.3.1.7
   (7Z,10Z,13Z,16Z,19Z)-docosapentaenoyl-CoA + L-carnitine <-> (7Z,10Z,13Z,16Z,19Z)-docosapentaenoylcarnitine + CoA  (mitochondria)
   Genes: CRAT or CPT2

83. MAR02731
   docosahexaenoylcarnitine [mitochondria] + L-carnitine [cytosol] -> docosahexaenoylcarnitine [cytosol] + L-carnitine [mitochondria]
   Genes: SLC22A9 or SLC22A1 or SLC25A20 or SLC25A29 or SLC22A4 Closed in the default model.

84. MAR02732, EC 2.3.1.7
   (4Z,7Z,10Z,13Z,16Z,19Z)-docosahexaenoyl-CoA + L-carnitine <-> CoA + docosahexaenoylcarnitine  (mitochondria)
   Genes: CRAT or CPT2

85. MAR02734
   (11Z,14Z,17Z)-eicosatrienoylcarnitine [cytosol] + L-carnitine [mitochondria] <-> (11Z,14Z,17Z)-eicosatrienoylcarnitine [mitochondria] + L-carnitine [cytosol]
   Genes: SLC22A9 or SLC22A1 or SLC25A20 or SLC25A29 or SLC22A4

86. MAR02735, EC 2.3.1.7
   (11Z,14Z,17Z)-eicosatrienoyl-CoA + L-carnitine <-> (11Z,14Z,17Z)-eicosatrienoylcarnitine + CoA  (mitochondria)
   Genes: CRAT or CPT2

87. MAR02737
   13,16,19-docosatrienoylcarnitine [cytosol] + L-carnitine [mitochondria] <-> 13,16,19-docosatrienoylcarnitine [mitochondria] + L-carnitine [cytosol]
   Genes: SLC22A9 or SLC22A1 or SLC25A20 or SLC25A29 or SLC22A4

88. MAR02738, EC 2.3.1.7
   13,16,19-docosatrienoyl-CoA + L-carnitine <-> 13,16,19-docosatrienoylcarnitine + CoA  (mitochondria)
   Genes: CRAT or CPT2

89. MAR02740
   10,13,16,19-docosatetraenoylcarnitine [cytosol] + L-carnitine [mitochondria] <-> 10,13,16,19-docosatetraenoylcarnitine [mitochondria] + L-carnitine [cytosol]
   Genes: SLC22A9 or SLC22A1 or SLC25A20 or SLC25A29 or SLC22A4

90. MAR02741, EC 2.3.1.7
   10,13,16,19-docosatetraenoyl-CoA + L-carnitine <-> 10,13,16,19-docosatetraenoylcarnitine + CoA  (mitochondria)
   Genes: CRAT or CPT2

91. MAR02744
   L-carnitine [cytosol] + linoleic-carnitine [mitochondria] -> L-carnitine [mitochondria] + linoleic-carnitine [cytosol]
   Genes: SLC22A9 or SLC22A1 or SLC25A20 or SLC25A29 or SLC22A4 Closed in the default model.

92. MAR02750, EC 2.3.1.7
   CoA + gamma-linolenoylcarnitine <-> gamma-linolenoyl-CoA + L-carnitine  (mitochondria)
   Genes: CRAT or CPT2

93. MAR02754, EC 2.3.1.7
   CoA + eicosatrienoylcarnitine <-> dihomo-gamma-linolenoyl-CoA + L-carnitine  (mitochondria)
   Genes: CRAT or CPT2

94. MAR02758, EC 2.3.1.7
   arachidonyl-carnitine + CoA <-> arachidonyl-CoA + L-carnitine  (mitochondria)
   Genes: CRAT or CPT2

95. MAR02761, EC 2.3.1.7
   (7Z,10Z,13Z,16Z)-docosatetraenoyl-CoA + L-carnitine <-> CoA + ocosatetraenoylcarnitine  (mitochondria)
   Genes: CRAT or CPT2

96. MAR02760
   L-carnitine [cytosol] + ocosatetraenoylcarnitine [mitochondria] -> L-carnitine [mitochondria] + ocosatetraenoylcarnitine [cytosol]
   Genes: SLC22A9 or SLC22A1 or SLC25A20 or SLC25A29 or SLC22A4 Closed in the default model.

97. MAR02764
   (4Z,7Z,10Z,13Z,16Z)-docosapentaenoylcarnitine [cytosol] + L-carnitine [mitochondria] -> (4Z,7Z,10Z,13Z,16Z)-docosapentaenoylcarnitine [mitochondria] + L-carnitine [cytosol]
   Genes: SLC22A9 or SLC22A1 or SLC25A20 or SLC25A29 or SLC22A4 Closed in the default model.

98. MAR02766, EC 2.3.1.7
   (4Z,7Z,10Z,13Z,16Z)-docosapentaenoyl-CoA + L-carnitine <-> (4Z,7Z,10Z,13Z,16Z)-docosapentaenoylcarnitine + CoA  (mitochondria)
   Genes: CRAT or CPT2

99. MAR02748
   gamma-linolenoylcarnitine [mitochondria] + L-carnitine [cytosol] -> gamma-linolenoylcarnitine [cytosol] + L-carnitine [mitochondria]
   Genes: SLC22A9 or SLC22A1 or SLC25A20 or SLC25A29 or SLC22A4 Closed in the default model.

100. MAR02769
   eicosadienoylcarnitine [mitochondria] + L-carnitine [cytosol] <-> eicosadienoylcarnitine [cytosol] + L-carnitine [mitochondria]
   Genes: SLC22A9 or SLC22A1 or SLC25A20 or SLC25A29 or SLC22A4

101. MAR02770, EC 2.3.1.7
   (11Z,14Z)-eicosadienoyl-CoA + L-carnitine <-> CoA + eicosadienoylcarnitine  (mitochondria)
   Genes: CRAT or CPT2

102. MAR02772
   (13Z,16Z)-docosadienoylcarnitine [cytosol] + L-carnitine [mitochondria] <-> (13Z,16Z)-docosadienoylcarnitine [mitochondria] + L-carnitine [cytosol]
   Genes: SLC22A9 or SLC22A1 or SLC25A20 or SLC25A29 or SLC22A4

103. MAR02773, EC 2.3.1.7
   (13Z,16Z)-docosadienoyl-CoA + L-carnitine <-> (13Z,16Z)-docosadienoylcarnitine + CoA + H+  (mitochondria)
   Genes: CRAT or CPT2

104. MAR02753
   eicosatrienoylcarnitine [mitochondria] + L-carnitine [cytosol] -> eicosatrienoylcarnitine [cytosol] + L-carnitine [mitochondria]
   Genes: SLC22A9 or SLC22A1 or SLC25A20 or SLC25A29 or SLC22A4 Closed in the default model.

105. MAR02775
   10,13,16-docosatrienoylcarnitine [cytosol] + L-carnitine [mitochondria] <-> 10,13,16-docosatrienoylcarnitine [mitochondria] + L-carnitine [cytosol]
   Genes: SLC22A9 or SLC22A1 or SLC25A20 or SLC25A29 or SLC22A4

106. MAR02776, EC 2.3.1.7
   10,13,16-docosatrienoyl-CoA + L-carnitine <-> 10,13,16-docosatrienoylcarnitine + CoA  (mitochondria)
   Genes: CRAT or CPT2

107. MAR02757
   arachidonyl-carnitine [mitochondria] + L-carnitine [cytosol] -> arachidonyl-carnitine [cytosol] + L-carnitine [mitochondria]
   Genes: SLC22A9 or SLC22A1 or SLC25A20 or SLC25A29 or SLC22A4 Closed in the default model.

108. MAR03519
   4(R),8-dimethyl-nonanoyl-CoA + L-carnitine <-> 4,8-dimethylnonanoylcarnitine + CoA  (mitochondria)

109. MAR03520
   4,8-dimethylnonanoylcarnitine [cytosol] + L-carnitine [mitochondria] -> 4,8-dimethylnonanoylcarnitine [mitochondria] + L-carnitine [cytosol] Closed in the default model.

110. MAR08417
   2(S),6-dimethyl-heptanoyl-CoA + L-carnitine -> 2,6-dimethylheptanoyl-carnitine + CoA  (mitochondria) Closed in the default model.

111. MAR08418
   2,6-dimethylheptanoyl-carnitine [cytosol] + L-carnitine [mitochondria] -> 2,6-dimethylheptanoyl-carnitine [mitochondria] + L-carnitine [cytosol] Closed in the default model.

112. MAR02745, EC 2.3.1.7
   CoA + linoleic-carnitine -> L-carnitine + linoleoyl-CoA  (mitochondria)
   Genes: CRAT or CPT2

Subsystem: Carnitine shuttle (mitochondrial)